AGORA2 Streptococcus agalactiae FSL S3 268: Pyruvate metabolism
Organism: Streptococcus agalactiae FSL S3 268
22 reactions and 36 genes.

1. acetate kinase (ACKr), EC 2.7.2.1
   Acetate + ATP <-> Acetyl phosphate + ADP  (cytosol)
   Genes: WP_000047534.1 or SAG0044_RS115210

2. phosphotransacetylase (PTAr), EC 2.3.1.8
   Acetyl-CoA + phosphate <-> Acetyl phosphate + CoA  (cytosol)
   Genes: SAG0044_RS118880 or WP_032455382.1

3. acetoin dehydrogenase (ACTD), EC 1.1.1.5
   (R)-Acetoin + NAD+ -> Diacetyl + H+ + NADH  (cytosol)
   Genes: SAG0044_RS121090

4. (R)-Acetoin racemase (ACTNR)
   (R)-Acetoin <-> (S)-Acetoin  (cytosol)
   Genes: SAG0044_RS112450 or WP_000106179.1

5. alcohol dehydrogenase (glycerol) (ALCD19), EC 1.1.1.1
   D-Glyceraldehyde + H+ + NADH <-> Glycerol + NAD+  (cytosol)
   Genes: SAG0044_RS113900 or QOR44_RS07990 or SAG0044_RS113905

6. S lactate acetaldehyde lyase formate forming (LACL)
   L-lactate -> Acetaldehyde + Formate  (cytosol)
   Genes: SAG0044_RS119885

7. acetaldehyde dehydrogenase (acetylating) (ACALD), EC 1.2.1.10
   Acetaldehyde + CoA + NAD+ <-> Acetyl-CoA + H+ + NADH  (cytosol)
   Genes: SAG0044_RS113905

8. Acetyl-CoA:carbon-dioxide ligase (ADP-forming) (ACCOACL), EC 6.4.1.2
   Acetyl-CoA + Carboxybiotin-carboxyl-carrier protein -> Holocarboxylase (biotin covalent bound to Lys residue of apoC) + Malonyl-CoA  (cytosol)
   Genes: SAG0044_RS111820 and SAG0044_RS111815

9. L-Lactate dehydrogenase, irreversible (L_LACD)
   2 Ferricytochrome c + L-lactate -> 2 Ferrocytochrome C + 2 H+ + Pyruvate  (cytosol)
   Genes: QOR44_RS04470 or SAG0044_RS120280 or WP_000197054.1 or SAG0044_RS115160

10. 2-aceto-2-hydroxybutanoate synthase (ACHBS), EC 2.2.1.6
   2-Oxobutanoate + H+ + Pyruvate -> (S)-2-Aceto-2-hydroxybutanoate + CO2  (cytosol)
   Genes: WP_000140346.1

11. D-Lactate Dehydrogenase (LDH_D), EC 1.1.1.28
   D-lactate + NAD+ <-> H+ + NADH + Pyruvate  (cytosol)
   Genes: SAG0044_RS120680 or SAG0044_RS120680

12. pyruvate formate lyase (PFL), EC 2.3.1.54
   CoA + Pyruvate -> Acetyl-CoA + Formate  (cytosol)
   Genes: (SAG0044_RS117355 or SAG0044_RS120145) or (SAG0044_RS117325 or SAG0044_RS117745)

13. L-Lactate dehydrogenase (ubiquinone) (L_LACD2), EC 1.1.2.3
   L-lactate + Ubiquinone-8 -> Pyruvate + Ubiquinol-8  (cytosol)
   Genes: QOR44_RS04470 or WP_000197054.1 or SAG0044_RS115160 or SAG0044_RS120280

14. L-Lactate dehydrogenase (menaquinone) (L_LACD3), EC 1.1.2.3
   L-lactate + Menaquinone 8 -> Menaquinol 8 + Pyruvate  (cytosol)
   Genes: SAG0044_RS120280 or SAG0044_RS115160 or WP_000197054.1 or QOR44_RS04470

15. Malic Enzyme (NADP) (ME2), EC 1.1.1.40
   L-malate + NADP+ -> CO2 + NADPH + Pyruvate  (cytosol)
   Genes: SAG0044_RS114470

16. phosphoenolpyruvate carboxylase, reversible (PPCr), EC 4.1.1.31
   H+ + Oxaloacetate + phosphate <-> CO2 + H2O + Phosphoenolpyruvate  (cytosol)
   Genes: WP_000019272.1 or SAG0044_RS119770

17. Dihydroxyacetone phosphotransferase (DHAPT), EC 2.7.1.121
   glycerone + Phosphoenolpyruvate -> Dihydroxyacetone phosphate + Pyruvate  (cytosol)
   Genes: SAG0044_RS119310 or SAG0044_RS119310 or SAG0044_RS119305 or SAG0044_RS119300

18. Pyrophosphate:acetate phosphotransferase (PPIACPT)
   Acetate + Diphosphate -> Acetyl phosphate + phosphate  (cytosol)
   Genes: arcC or SAG0044_RS118175 or SAG0044_RS113540 or WP_000237851.1

19. D-Lactate dehydrogenase irreversible (D_LACD), EC 1.1.2.4, 1.1.2.5
   2 Ferricytochrome c + D-lactate -> 2 Ferrocytochrome C + 2 H+ + Pyruvate  (cytosol)
   Genes: SAG0044_RS120680

20. Hydroxyacylglutathione Hydrolase (GLYOX), EC 3.1.2.6
   H2O + (R)-S-lactoylglutathionate(1-) -> Reduced glutathione + H+ + D-lactate  (cytosol)
   Genes: SAG0044_RS121085

21. Lactoylglutathione Lyase (LGTHL), EC 4.4.1.5
   Reduced glutathione + methylglyoxal -> (R)-S-lactoylglutathionate(1-)  (cytosol)
   Genes: gloA or SAG0044_RS116670

22. D-lactate dehydrogenase (LDH_D2), EC 1.1.2.4
   D-lactate + Ubiquinone-8 -> Pyruvate + Ubiquinol-8  (cytosol)
   Genes: SAG0044_RS120680